One subsystem of AGORA2 Escherichia coli O104 H4 str 11 4632 C2, a genome-scale metabolic model of Escherichia coli O104 H4 str 11 4632 C2, version 2.01: 18 reactions and 10 genes.

reaction | equation | compartment | EC | gene rule | PMID
Hydrolysis of L-alanyl-L-aspartate | L-alanyl-L-aspartate + H2O ⇌ L-alanine + L-aspartate | cytosol | 3.4.11.23 | (EULG_RS16425 or WP_001018194.1) or EULG_RS17930 or EULG_RS03625 or EULG_RS12460 or EULG_RS15955 or EULG_RS12985 or (EULG_RS02970 or WP_000133582.1) or (EULG_RS12985 or EULG_RS17570) | -
Hydrolysis of L-alanyl-L-glutamine | L-alanyl-L-glutamine + H2O ⇌ L-alanine + L-glutamine | cytosol | 3.4.11.23 | (WP_001018194.1 or EULG_RS16425) or EULG_RS17930 or EULG_RS03625 or EULG_RS12460 or EULG_RS15955 or EULG_RS12985 or (WP_000133582.1 or EULG_RS02970) or (EULG_RS12985 or EULG_RS17570) | -
Hydrolysis of L-alanyl-L-glutamate | L-alanyl-L-glutamate + H2O ⇌ L-alanine + L-glutamate | cytosol | 3.4.11.23 | (WP_001018194.1 or EULG_RS16425) or EULG_RS17930 or EULG_RS03625 or EULG_RS12460 or EULG_RS15955 or EULG_RS12985 or (WP_000133582.1 or EULG_RS02970) or (EULG_RS12985 or EULG_RS17570) | -
Hydrolysis of L-alanylglycine | L-alanylglycine + H2O ⇌ L-alanine + Glycine | cytosol | 3.4.11.23 | (EULG_RS16425 or WP_001018194.1) or EULG_RS17930 or EULG_RS03625 or EULG_RS12460 or EULG_RS15955 or EULG_RS12985 or (WP_000133582.1 or EULG_RS02970) or (EULG_RS12985 or EULG_RS17570) | -
Hydrolysis of L-alanyl-L-histidine | L-alanyl-L-histidine + H2O ⇌ L-alanine + L-histidine | cytosol | 3.4.11.23 | (WP_001018194.1 or EULG_RS16425) or EULG_RS17930 or EULG_RS03625 or EULG_RS12460 or EULG_RS15955 or EULG_RS12985 or (EULG_RS02970 or WP_000133582.1) or (EULG_RS17570 or EULG_RS12985) | -
Hydrolysis of L-alanyl-L-leucine | L-alanyl-L-leucine + H2O ⇌ L-alanine + L-leucine | cytosol | 3.4.11.23 | (EULG_RS16425 or WP_001018194.1) or EULG_RS17930 or EULG_RS03625 or EULG_RS12460 or EULG_RS15955 or EULG_RS12985 or (WP_000133582.1 or EULG_RS02970) or (EULG_RS17570 or EULG_RS12985) | -
Hydrolysis of L-alanyl-L-threonine | L-alanyl-L-threonine + H2O ⇌ L-alanine + L-threonine | cytosol | 3.4.11.23 | (WP_001018194.1 or EULG_RS16425) or EULG_RS17930 or EULG_RS03625 or EULG_RS12460 or EULG_RS15955 or EULG_RS12985 or (EULG_RS02970 or WP_000133582.1) or (EULG_RS17570 or EULG_RS12985) | -
Hydrolysis of L-methionyl-L-alanine | H2O + L-methionyl-L-alanine ⇌ L-alanine + L-methionine | cytosol | 3.4.11.23 | (WP_001018194.1 or EULG_RS16425) or EULG_RS17930 or EULG_RS03625 or EULG_RS12460 or EULG_RS15955 or EULG_RS12985 or (WP_000133582.1 or EULG_RS02970) or (EULG_RS12985 or EULG_RS17570) | -
Hydrolysis of Glycyl-L-methionine | Glycyl-L-methionine + H2O ⇌ Glycine + L-methionine | cytosol | 3.4.11.23 | (WP_001018194.1 or EULG_RS16425) or EULG_RS17930 or EULG_RS03625 or EULG_RS12460 or EULG_RS15955 or EULG_RS12985 or (EULG_RS02970 or WP_000133582.1) or (EULG_RS17570 or EULG_RS12985) | -
Hydrolysis of Glycyl-L-asparagine | Glycyl-L-asparagine + H2O ⇌ L-asparagine + Glycine | cytosol | 3.4.11.23 | (EULG_RS16425 or WP_001018194.1) or EULG_RS17930 or EULG_RS03625 or EULG_RS12460 or EULG_RS15955 or EULG_RS12985 or (EULG_RS02970 or WP_000133582.1) or (EULG_RS12985 or EULG_RS17570) | -
Hydrolysis of Glycyl-L-aspartate | Glycyl-L-aspartate + H2O ⇌ L-aspartate + Glycine | cytosol | 3.4.11.23 | (EULG_RS16425 or WP_001018194.1) or EULG_RS17930 or EULG_RS03625 or EULG_RS12460 or EULG_RS15955 or EULG_RS12985 or (EULG_RS02970 or WP_000133582.1) or (EULG_RS12985 or EULG_RS17570) | -
Hydrolysis of Glycyl-L-glutamine | Glycyl-L-glutamine + H2O ⇌ L-glutamine + Glycine | cytosol | 3.4.11.23 | (WP_001018194.1 or EULG_RS16425) or EULG_RS17930 or EULG_RS03625 or EULG_RS12460 or EULG_RS15955 or EULG_RS12985 or (EULG_RS02970 or WP_000133582.1) or (EULG_RS12985 or EULG_RS17570) | -
Hydrolysis of Glycyl-L-glutamate | Glycyl-L-glutamate + H2O ⇌ L-glutamate + Glycine | cytosol | 3.4.11.23 | (WP_001018194.1 or EULG_RS16425) or EULG_RS17930 or EULG_RS03625 or EULG_RS12460 or EULG_RS15955 or EULG_RS12985 or (EULG_RS02970 or WP_000133582.1) or (EULG_RS12985 or EULG_RS17570) | -
Hydrolysis of Glycylleucine | Glycylleucine + H2O ⇌ Glycine + L-leucine | cytosol | 3.4.11.2 | (EULG_RS16425 or WP_001018194.1) or EULG_RS17930 or EULG_RS03625 or EULG_RS12460 or EULG_RS15955 or EULG_RS12985 or (WP_000133582.1 or EULG_RS02970) or (EULG_RS17570 or EULG_RS12985) | -
Hydrolysis of Glycylphenylalanine | Glycylphenylalanine + H2O ⇌ Glycine + L-phenylalanine | cytosol | 3.4.11.2 | (EULG_RS16425 or WP_001018194.1) or EULG_RS17930 or EULG_RS03625 or EULG_RS12460 or EULG_RS15955 or EULG_RS12985 or (EULG_RS02970 or WP_000133582.1) or (EULG_RS12985 or EULG_RS17570) | -
Hydrolysis of Prolylglycine | Glycylproline + H2O ⇌ Glycine + L-proline | cytosol | 3.4.13.18 | (EULG_RS16425 or WP_001018194.1) or EULG_RS17930 or EULG_RS03625 or EULG_RS12460 or EULG_RS15955 or EULG_RS12985 or (EULG_RS02970 or WP_000133582.1) or (EULG_RS12985 or EULG_RS17570) | -
Hydrolysis of Glycyl-L-tyrosine | Glycyl-L-tyrosine + H2O ⇌ Glycine + L-tyrosine | cytosol | 3.4.11.23 | (WP_001018194.1 or EULG_RS16425) or EULG_RS17930 or EULG_RS03625 or EULG_RS12460 or EULG_RS15955 or EULG_RS12985 or (EULG_RS02970 or WP_000133582.1) or (EULG_RS17570 or EULG_RS12985) | -
Gly-Cys aminopeptidase | Gly-Cys + H2O → L-cysteine + Glycine | cytosol | - | (WP_001018194.1 or EULG_RS16425) or EULG_RS17930 or EULG_RS03625 or EULG_RS12460 or EULG_RS15955 or EULG_RS12985 or (EULG_RS02970 or WP_000133582.1) or (EULG_RS17570 or EULG_RS12985) | -

Subsystem: Peptide metabolism